# Cardiolipin Biosynthesis CL(12:0/15:0/15:0/26:1(9Z)) (PW006817)

Organism: Saccharomyces cerevisiae S288C
Source: YMDB

## Proteins
Probable 1-acyl-sn-glycerol-3-phosphate acyltransferase (SLC1, YDL052C, P33333); Glycerol-3-phosphate O-acyltransferase 1 (GPT1, YBL011W, P32784); Glycerol-3-phosphate O-acyltransferase 2 (GPT2, YKR067W, P36148); Lysophospholipid acyltransferase (ALE1, YOR175C, Q08548); CDP-diacylglycerol--glycerol-3-phosphate 3-phosphatidyltransferase (PGS1, YCL004W, P25578); Phosphatidate cytidylyltransferase (CDS1, YBR029C, P38221); Cardiolipin synthase (CRD1, YDL142C, Q07560); Lipase 5 (TGL5, YOR081C, Q12043); Lipase 4 (TGL4, YKR089C, P36165); Phosphatidylglycerophosphatase GEP4, mitochondrial (GEP4, YHR100C, P38812); Taz1p (N1NWI7); Cld1p (N1P9W4); Mitochondrial distribution and morphology protein 35 (MDM35, YKL053C-A, O60200); Mitochondrial distribution and morphology protein 10 (MDM10, YAL010C, P18409); Maintenance of mitochondrial morphology protein 1 (MMM1, YLL006W, P41800); Mitochondrial distribution and morphology protein 34 (MDM34, YGL219C, P53083); Phosphatidate cytidylyltransferase, mitochondrial (TAM41, YGR046W, P53230); Protein UPS1, mitochondrial (UPS1, YLR193C, Q05776); Lysophosphatidic acid:oleoyl-CoA acyltransferase 1 (LOA1, YPR139C, Q06508); Mitochondrial distribution and morphology protein 12 (MDM12, YOL009C, Q92328)

## Metabolites
Coenzyme A; Glycerol 3-phosphate; Pyrophosphate; LPA(16:0/0:0); Cytidine triphosphate; Palmityl-CoA; Dihydroxyacetone phosphate; Cytidine monophosphate; NADPH; NADP; hexadec-2-enoyl-CoA; palmitoyl-CoA; hydron; water; phosphate; PA(16:0/16:1(9Z)); CL(12:0/15:0/15:0/26:1(9Z)); 1-MLCL(0:0/12:0/15:0/15:0); 2-MLCL(12:0/15:0/15:0/0:0); CDP-DG(12:0/15:0); CDP-DG(15:0/26:1(9Z)); PA(12:0/15:0); PGP(16:0/16:0); PG(16:0/16:0); Glycerone phosphate

## Reactions of these enzymes among the pathway's metabolites
1. PA(12:0/15:0) + Hydrogen Ion + Cytidine triphosphate => Pyrophosphate + CDP-DG(12:0/15:0); enzyme: Phosphatidate cytidylyltransferase (CDS1), Phosphatidate cytidylyltransferase, mitochondrial (TAM41)
2. CDP-DG(12:0/15:0) + Glycerol 3-phosphate => PGP(16:0/16:0) + Hydrogen Ion + Cytidine monophosphate; enzyme: CDP-diacylglycerol--glycerol-3-phosphate 3-phosphatidyltransferase (PGS1)
3. PGP(16:0/16:0) + water => phosphate + PG(16:0/16:0); enzyme: Phosphatidylglycerophosphatase GEP4, mitochondrial (GEP4)
4. PG(16:0/16:0) + CDP-DG(15:0/26:1(9Z)) => Cytidine monophosphate + Hydrogen Ion + CL(12:0/15:0/15:0/26:1(9Z)); enzyme: Cardiolipin synthase (CRD1)
5. CL(12:0/15:0/15:0/26:1(9Z)) => 1-MLCL(0:0/12:0/15:0/15:0); enzyme: Cld1p (N1P9W4)
6. 2-MLCL(12:0/15:0/15:0/0:0) => CL(12:0/15:0/15:0/26:1(9Z)); enzyme: Taz1p (N1NWI7)